Lactobacillus plantarum strain XJ25 (Tjmoutinho/Lactobacillus): Aminobenzoate degradation
Organism: Lactiplantibacillus plantarum
3 reactions and 2 genes.
The model file names no subsystems; reactions are grouped by the subsystem or pathway that their identifiers have in BiGG, VMH, KEGG or MetaCyc, so a group may be only a fragment of its pathway.

- H2O + Benzamide => NH3 + Benzoate in the cytosol. Acylamide aminohydrolase (EC 3.5.1.4), encoded by 1590_._290_._peg_._437.
- H2O + DNTP <=> H+ + PNP + DETP in the cytosol. rxn03721 (EC 3.1.8.1), encoded by 1590_._290_._peg_._907.
- H2O + Paraoxon <=> H+ + PNP + Diethylphosphoric acid in the cytosol. rxn03837 (EC 3.1.8.1), encoded by 1590_._290_._peg_._907.

Genes: 1590_._290_._peg_._437, 1590_._290_._peg_._907